UDP-N-acetyl-D-galactosamine biosynthesis III in an organism or community that the file does not name
Subsystem of filtered-Reactions.tbl (DriesClose/Validation-PaRMMoSaHN), a genome-scale metabolic model of an organism or community that the file does not name. It holds 6 reactions and 2 genes.

1. D-glucose-6-phosphate aldose-ketose-isomerase, EC 5.3.1.9
   D-glucose-6-phosphate <=> D-fructose-6-phosphate  (cytosol)
   Genes: KMAKEL_10555

2. L-glutamine:D-fructose-6-phosphate isomerase (deaminating), EC 2.6.1.16, 5.3.1.19
   L-Glutamine + D-fructose-6-phosphate <=> L-Glutamate + D-Glucosamine phosphate  (cytosol)
   Genes: KMAKEL_20590

3. L-glutamine:D-fructose-6-phosphate isomerase (deaminating), EC 2.6.1.16, 5.3.1.19
   L-Glutamine + 6-O-phosphonato-beta-D-fructofuranose <=> L-Glutamate + D-Glucosamine phosphate  (cytosol)
   Genes: KMAKEL_20590

4. beta-D-Glucose 6-phosphate ketol-isomerase, EC 5.3.1.9
   beta-D-Glucose 6-phosphate <=> D-fructose-6-phosphate  (cytosol)
   Genes: KMAKEL_10555

5. alpha-D-Glucose 6-phosphate ketol-isomerase, EC 5.3.1.9
   D-glucose-6-phosphate <=> beta-D-Glucose 6-phosphate  (cytosol)
   Genes: KMAKEL_10555

6. alpha-D-Glucose 6-phosphate ketol-isomerase, EC 5.3.1.9
   6-O-phosphonato-alpha-D-glucopyranose <=> 6-O-phosphonato-beta-D-fructofuranose  (cytosol)
   Genes: KMAKEL_10555

Genes: KMAKEL_20590, KMAKEL_10555